Cardiolipin Biosynthesis CL(16:0/16:1(11Z)/16:0/16:1(9Z)) (SMP0011603, PW012461)

Organism: Saccharomyces cerevisiae
Category: Metabolic

Description:
The biosynthesis of cardiolipin (CL) begins in the endoplasmic reticulum. Glycerone phosphate interacts with an NADPH resulting in the release of NADP and glycerol 3-phosphate. Glycerol 3-phosphate reacts with glycerol-3-phosphate O-acyltransferase resulting in the release of 1-acyl-sn-glycerol 3-phosphate (lysophosphatidic acid or LysoPA). The resulting compound reacts with an acyl-CoA via lysophosphatidate acyltransferase, resulting in the release of a phosphatidic acid (PA or 1,2-diacyl-sn-glycerol 3-phosphate). Phosphatidic acid is transported to the mitochondrial outer membrane. Once in, it gets transported into the mitochondrial inner membrane. The phosphatidic acid reacts with cytidine triphosphate through a phosphatidate cytidyltransferase resulting in the release of a CDP-diacylglycerol (CDP-DG). The resulting compound reacts with a glycerol 3-phosphate through a CDP-diacylglycerol-glycerol-3-phosphate 3-phosphatidyltransferase resulting in the release of cytidine monophosphate and phosphatidylglycerophosphate (PGP). PGP reacts with phosphatidylglycerophosphatase GEP4 resulting in the release of phosphatidylglycerol (PG). PG reacts with a CDP-DG through a cardiolipin synthase resulting in the release of CL and cytidine monophosphate. Cardiolipin remodelling begins with the removal of an acyl chain to form 1-monolysocardiolipin (1-MLCL) via the lipase Cld1p. This is followed by the enzyme Taz1p transferring an acyl chain from a phospholipid (e.g. phosphatidylcholine) to reform cardiolipin.

Reactions and transport:
1. Hydrogen Ion + Glycerone phosphate + NADPH => NADP + Glycerol 3-phosphate
2. (2E)-Hexadecenoyl-CoA + Glycerol 3-phosphate => Coenzyme A + 1-palmitoylglycerol 3-phosphate; catalysed by Glycerol-3-phosphate O-acyltransferase (GPT2, SCT1)
3. Palmityl-CoA + 1-palmitoylglycerol 3-phosphate => Coenzyme A + PA(16:0/16:1(11Z)); catalysed by oleoyl-CoA: lysophosphatidate acyltransferase (LOA1, ALE1, TGL4, SLC1, TGL5)
4. Transport: PA(16:0/16:1(11Z)) [Mitochondrial Outer Membrane] => PA(16:0/16:1(11Z)) [Inner Membrane]; transporter: Ups1/Mdm35p heterodimer (UPS1, MDM35)
5. Transport: PA(16:0/16:1(11Z)) [Endoplasmic Reticulum] => PA(16:0/16:1(11Z)) [Mitochondrial Outer Membrane]; transporter: ERMES COMPLEX (MMM1, MDM12, MDM10, MDM34)
6. Cytidine triphosphate + PA(16:0/16:1(11Z)) + Hydrogen Ion => CDP-DG(16:0/16:1(11Z)) + Pyrophosphate; catalysed by Phosphatidate cytidylyltransferase (CDS1, TAM41); EC 2.7.7.41
7. CDP-DG(16:0/16:1(11Z)) + Glycerol 3-phosphate => Cytidine monophosphate + Hydrogen Ion + PGP(16:0/16:1(11Z)); catalysed by CDP-diacylglycerol--glycerol-3-phosphate 3-phosphatidyltransferase (PGS1); EC 2.7.8.5
8. Water + PGP(16:0/16:1(11Z)) => PG(16:0/16:1(11Z)) + Phosphate; catalysed by Phosphatidylglycerophosphatase GEP4, mitochondrial (GEP4); EC 3.1.3.27
9. PG(16:0/16:1(11Z)) + CDP-DG(16:0/16:1(9Z)) => Cytidine monophosphate + Hydrogen Ion + CL(16:0/16:1(11Z)/16:0/16:1(9Z)); catalysed by Cardiolipin synthase (CMP-forming) (CRD1); EC 2.7.8.41
10. CL(16:0/16:1(11Z)/16:0/16:1(9Z)) => CL(16:0/16:1(11Z)/16:0/16:1(9Z)) (the change is not specified)
11. CL(16:0/16:1(11Z)/16:0/16:1(9Z)) => 1-MLCL(0:0/16:0/16:0/16:0); catalysed by lipase Cldp1 (CENPK1137D_3078)
12. 1-MLCL(0:0/16:0/16:0/16:0) => 2-MLCL(16:0/16:0/16:0/0:0)
13. 2-MLCL(16:0/16:0/16:0/0:0) => 2-MLCL(16:0/16:0/16:0/0:0) (the change is not specified)
14. 2-MLCL(16:0/16:0/16:0/0:0) => CL(16:0/16:1(11Z)/16:0/16:1(9Z)); catalysed by transacylase Taz1p (CENPK1137D_1833)

Proteins:
Glycerol-3-phosphate O-acyltransferase 2 (GPT2, P36148); Glycerol-3-phosphate O-acyltransferase 1 (SCT1, P32784); acyl-CoA:lyso-phospholipid acyltransferase (ALE1, Q08548); Probable 1-acyl-sn-glycerol-3-phosphate acyltransferase (SLC1, P33333); Lipase 4 (TGL4, P36165); Lysophosphatidic acid:oleoyl-CoA acyltransferase 1 (LOA1, Q06508); Lipase 5 (TGL5, Q12043); CDP-diacylglycerol--glycerol-3-phosphate 3-phosphatidyltransferase (PGS1, P25578); Phosphatidate cytidylyltransferase, mitochondrial (TAM41, P53230); Phosphatidylglycerophosphatase GEP4, mitochondrial (GEP4, P38812); Protein UPS1, mitochondrial (UPS1, Q05776); Mitochondrial distribution and morphology protein 34 (MDM34, P53083); Phosphatidate cytidylyltransferase (CDS1, P38221); Mitochondrial distribution and morphology protein 35 (MDM35, O60200); Maintenance of mitochondrial morphology protein 1 (MMM1, P41800); Mitochondrial distribution and morphology protein 10 (MDM10, P18409); Mitochondrial distribution and morphology protein 12 (MDM12, Q92328); Cardiolipin synthase (CMP-forming) (CRD1, Q07560); lipase Cldp1 (CENPK1137D_3078, N1P9W4); transacylase Taz1p (CENPK1137D_1833, N1NWI7)

Metabolites:
(2E)-Hexadecenoyl-CoA; 1-MLCL(0:0/16:0/16:0/16:0); 1-palmitoylglycerol 3-phosphate; 2-MLCL(16:0/16:0/16:0/0:0); CDP-DG(16:0/16:1(11Z)); CDP-DG(16:0/16:1(9Z)); CL(16:0/16:1(11Z)/16:0/16:1(9Z)); Coenzyme A; Cytidine monophosphate; Cytidine triphosphate; Glycerol 3-phosphate; Glycerone phosphate; Hydrogen Ion; NADP; NADPH; PA(16:0/16:1(11Z)); PG(16:0/16:1(11Z)); PGP(16:0/16:1(11Z)); Palmityl-CoA; Phosphate; Pyrophosphate; Water